One subsystem of IAI1 (AuReMe/MeneVal), a genome-scale metabolic model of an organism or community that the file does not name: 3 reactions and 5 genes.

- protoheme + 2 H+ <=> protoporphyrin IX + Fe2+ in the cytosol. ferrochelatase, encoded by ECIAI1_0478.
- 4 H+ + uroporphyrinogen-III => coproporphyrinogen III + 4 CO2 in the cytosol. uroporphyrinogen decarboxylase, encoded by ECIAI1_4212.
- coproporphyrinogen III + 2 H+ + dioxygen => protoporphyrinogen IX + 2 CO2 + 2 H2O in the cytosol. coproporphyrinogen III oxidase, encoded by (ECIAI1_4066) or (ECIAI1_2493) or (ECIAI1_3088).

Subsystem: heme b biosynthesis V (aerobic)